Exchange/demand reaction in Enterococcus faecium UAA723
Subsystem of AGORA2 Enterococcus faecium UAA723, a genome-scale metabolic model of Enterococcus faecium UAA723, version 2.01. It holds 163 reactions and 113 genes.

- ATP + H2O => ADP + H+ + phosphate in the cytosol. Demand for ATP, Cytosolic, no gene assigned. MetaNetX MNXR892.
- => DNA replication in the cytosol. DNA replication, encoded by SKG_RS05950 and SKG_RS15625 and SKG_RS03505 and SKG_RS15905 and SKG_RS15865 and unknown genes and SKG_RS04110 and (SKG_RS12465 or SKG_RS12890) and SKG_RS03490 and SKG_RS13470 and SKG_RS15800 and (SKG_RS16805 or SKG_RS03515) and SKG_RS15145 and SKG_RS15870 and SKG_RS15630 and SKG_RS13230 and SKG_RS03485 and SKG_RS15675 and SKG_RS11550 and SKG_RS11575 and SKG_RS13225 and SKG_RS03500.
- => Protein biosynthesis in the cytosol. Protein biosynthesis, encoded by SKG_RS03530 and SKG_RS10265 and SKG_RS03905 and SKG_RS11370 and SKG_RS10925 and unknown gene and SKG_RS11700 and SKG_RS03945 and SKG_RS15140 and SKG_RS12845 and SKG_RS03880 and SKG_RS06925 and SKG_RS03910 and SKG_RS03885 and SKG_RS10270 and SKG_RS03975 and SKG_RS11890 and SKG_RS07145 and SKG_RS03865 and SKG_RS03970 and SKG_RS10220 and SKG_RS04385 and SKG_RS10625 and SKG_RS10650 and SKG_RS03895 and SKG_RS04000 and SKG_RS03980 and SKG_RS03960 and (SKG_RS04495 or SKG_RS03950) and SKG_RS03410 and SKG_RS03480 and SKG_RS04050 and SKG_RS04020 and SKG_RS03925 and SKG_RS06120 and SKG_RS05525 and SKG_RS03890 and SKG_RS03900 and SKG_RS04715 and SKG_RS07140 and SKG_RS04010 and SKG_RS06360 and SKG_RS12490 and SKG_RS12820 and SKG_RS05810 and SKG_RS11490 and SKG_RS03915 and SKG_RS03930 and SKG_RS06930 and SKG_RS14965 and SKG_RS11710 and SKG_RS04245 and SKG_RS14700 and SKG_RS04710 and SKG_RS12425 and SKG_RS13245 and SKG_RS06110 and SKG_RS03520 and SKG_RS05940 and SKG_RS03920 and SKG_RS03965 and SKG_RS06365 and SKG_RS13240 and SKG_RS03935 and (SKG_RS07100 or SKG_RS12695) and SKG_RS14970 and SKG_RS10460 and SKG_RS13235 and SKG_RS07775 and SKG_RS07150 and SKG_RS03940 and SKG_RS14975 and SKG_RS04005 and SKG_RS03860 and SKG_RS03510 and SKG_RS03955 and SKG_RS05835.
- => RNA transcription in the cytosol. RNA transcription, encoded by SKG_RS10645 and SKG_RS03475 and SKG_RS07315 and unknown genes and SKG_RS12900 and SKG_RS04105 and SKG_RS07310 and (SKG_RS06450 or SKG_RS16685) and SKG_RS15900 and SKG_RS04015 and SKG_RS15770 and SKG_RS06445.
Boundary reactions, cytosol, leaves the system: 2-(Hydroxymethyl)phenol; 4-Hydroxy-benzyl alcohol; 5-deoxyribose; Hydroquinone; Sodium; teichuronic acid (GlcA + GalNac, 45 repeating unit).
Boundary reactions, cytosol, both ways: 4,5-dihydroxy-2,3-pentanedione; Produced biomass; Peptidoglycan polymer (n-1 subunits).
Boundary reactions, extracellular space, both ways: 1,2-Diacyl-sn-glycerol (dioctadecanoyl, n-C18:0); 1,5-Diaminopentane; 2-Oxobutanoate; L-dopa; 4-Aminobutanoate; 4-Amino-5-hydroxymethyl-2-methylpyrimidine; 7-Aminoclonazepam; chenodeoxycholate; Acetate; Acetaldehyde; N-acetyl-D-glucosamine; (R)-Acetoin; Adenosine; Adenosylcobalamin; D-alanine; L-alanine; L-alanyl-L-aspartate; L-alanyl-L-glutamine; L-alanyl-L-glutamate; L-alanylglycine; L-alanyl-L-histidine; L-alanyl-L-leucine; L-alanyl-L-threonine; 7-Amino Nitrozepam; L-arabinose; Arabinotriose; Arbutin; L-arginine; Arsenobetaine; Biotin; calcium(2+); Cadmium; cellobiose; L-cysteinylglycine; Chloramphenicol; Choline; Cholate; Choline sulfate; Chloride; Carbon dioxide; Co2+; L-Carnitine; crotonobetaine; Cu2+; Clonazepam; Gemcitabine; 2,2-Difluorodeoxyuridine; glycochenodeoxycholate; 1,4-Dihydroxy-2-naphthoate; Dopamine; 2-deoxy-D-ribose; Ethanol; Fe2+; Fe3+; Ferrichrome; Folate; Formate; D-Fructose; D-Galactose; galactitol; D-Glucosamine; gamma-butyrobetaine; glycocholate; D-glucose; L-glutamine; L-glutamate; Glycine; Glycyl-L-asparagine; Glycyl-L-aspartate; glycine betaine; Glycerol; Gly-Cys; Glycyl-L-glutamine; Glycyl-L-glutamate; Glycylleucine; Glycyl-L-methionine; Glycylphenylalanine; Glycylproline; Glycyl-L-tyrosine; proton; Water; Hg2+; L-histidine; Hypoxanthine; L-isoleucine; potassium; Kestose (2 fru, 1 glc inulin-type fructo-oligosaccharide); Kestopentaose (4 fru, 1 glc inulin-type fructo-oligosaccharide); Kestotetraose (3 fru, 1 glc inulin-type fructo-oligosaccharide); D-lactate; L-lactate; Lactulose; Lactose; L-leucine; L-lysine; Maltose; Maltohexaose; maltotriose; D-Mannose; mannotriose (beta-1,4); D-Methionine; L-methionine; L-methionyl-L-alanine; L-methionine-R-sulfoxide; L-Methionine Sulfoxide; magnesium; Mn2+; D-Mannitol; Menaquinone 7; Menaquinone 8; Sodium; Nicotinate; Nitrosochloramphenicol; Ammonium; Nitrite; Nitrazepam, Benzalin, Neozepam; O2; Ornithine; Lead; Protoheme; hydrogenphosphate; (R)-Pantothenate; L-proline; Putrescine; Ubiquinone-8; D-ribose; Riboflavin; Salicin; D-glucitol; D-serine; L-serine; Siroheme; sulfate; Spermidine; Succinate; Sucrose; Taurine; taurocholate; taurochenodeoxycholate; Thiamin; L-threonine; Trehalose; L-tryptophan; Tyramine; L-tyrosine; uracil; L-valine; Xanthine; aldehydo-D-xylose; Zinc.

Genes: SKG_RS05950, SKG_RS15625, SKG_RS03505, SKG_RS15905, SKG_RS15865, SKG_RS04110, SKG_RS12465, SKG_RS12890, SKG_RS03490, SKG_RS13470, SKG_RS15800, SKG_RS16805, SKG_RS03515, SKG_RS15145, SKG_RS15870, SKG_RS15630, SKG_RS13230, SKG_RS03485, SKG_RS15675, SKG_RS11550, SKG_RS11575, SKG_RS13225, SKG_RS03500, SKG_RS03530, SKG_RS10265, SKG_RS03905, SKG_RS11370, SKG_RS10925, SKG_RS11700, SKG_RS03945, SKG_RS15140, SKG_RS12845, SKG_RS03880, SKG_RS06925, SKG_RS03910, SKG_RS03885, SKG_RS10270, SKG_RS03975, SKG_RS11890, SKG_RS07145, SKG_RS03865, SKG_RS03970, SKG_RS10220, SKG_RS04385, SKG_RS10625, SKG_RS10650, SKG_RS03895, SKG_RS04000, SKG_RS03980, SKG_RS03960, SKG_RS04495, SKG_RS03950, SKG_RS03410, SKG_RS03480, SKG_RS04050, SKG_RS04020, SKG_RS03925, SKG_RS06120, SKG_RS05525, SKG_RS03890, SKG_RS03900, SKG_RS04715, SKG_RS07140, SKG_RS04010, SKG_RS06360, SKG_RS12490, SKG_RS12820, SKG_RS05810, SKG_RS11490, SKG_RS03915, SKG_RS03930, SKG_RS06930, SKG_RS14965, SKG_RS11710, SKG_RS04245, SKG_RS14700, SKG_RS04710, SKG_RS12425, SKG_RS13245, SKG_RS06110, SKG_RS03520, SKG_RS05940, SKG_RS03920, SKG_RS03965, SKG_RS06365, SKG_RS13240, SKG_RS03935, SKG_RS07100, SKG_RS12695, SKG_RS14970, SKG_RS10460, SKG_RS13235, SKG_RS07775, SKG_RS07150, SKG_RS03940, SKG_RS14975, SKG_RS04005, SKG_RS03860, SKG_RS03510, SKG_RS03955, SKG_RS05835, SKG_RS10645, SKG_RS03475, SKG_RS07315, SKG_RS12900, SKG_RS04105, SKG_RS07310, SKG_RS06450, SKG_RS16685, SKG_RS15900, SKG_RS04015, SKG_RS15770, SKG_RS06445